One subsystem of AGORA 1.03 Acidaminococcus sp. D21, a genome-scale metabolic model of Acidaminococcus sp. D21: 7 reactions and 5 genes.

- 3-Ureidoisobutyrate + H2O + 2 H+ → D-3-Amino-isobutanoate + CO2 + Ammonium in the cytosol. Beta-Ureidopropionase (D-3-Amino-Isobutanoate Forming), encoded by 563191.3.peg.1745.
- Cytidine + H2O + H+ → Ammonium + Uridine in the cytosol. Cytidine Deaminase (EC 3.5.4.5), encoded by 563191.3.peg.368.
- phosphate + Uridine ⇌ alpha-D-Ribose 1-phosphate + uracil in the cytosol. Pyrimidine-Nucleoside Phosphorylase (Uracil) (EC 2.4.2.2, 2.4.2.3), encoded by 563191.3.peg.1477.
- dCMP + H2O + H+ ⇌ dUMP + Ammonium in the cytosol. DCMP Deaminase (EC 3.5.4.12), encoded by 563191.3.peg.1054.
- Deoxycytidine + H2O + H+ → Deoxyuridine + Ammonium in the cytosol. Deoxycytidine Deaminase (EC 3.5.4.5), encoded by 563191.3.peg.368.
- dUTP + H2O → dUMP + H+ + Diphosphate in the cytosol. DUTP Diphosphatase (EC 3.6.1.-, 3.6.1.23, 3.6.1.9), encoded by 563191.3.peg.806.
- N-carbamoyl-beta-alaninate + H2O + 2 H+ → beta-alanine + CO2 + Ammonium in the cytosol. B-Ureidopropionase (EC 3.5.1.6), encoded by 563191.3.peg.1745.

Genes: 563191.3.peg.1745, 563191.3.peg.368, 563191.3.peg.1054, 563191.3.peg.806, 563191.3.peg.1477

Subsystem: Pyrimidine catabolism